Microbial metabolism in diverse environments - Sinorhizobium meliloti GR4 (part 2 of 3)
KEGG pathway smeg01120
Organism: Sinorhizobium meliloti GR4 (Prokaryotes > Bacteria > Alphaproteobacteria > Sinorhizobium)
Genes are placed on KEGG's reference pathway by orthology. The organism may not use every step.

Further reactions:
  Isocitrate <=> Oxalosuccinate. Isocitrate + NADP+ <=> Oxalosuccinate + NADPH + H+ (R01899, EC 1.1.1.42). Catalysed by isocitrate dehydrogenase: C770_GR4Chr1843.
  Oxalosuccinate <=> 2-Oxoglutarate. Oxalosuccinate <=> 2-Oxoglutarate + CO2 (R00268, EC 1.1.1.42). Catalysed by isocitrate dehydrogenase: C770_GR4Chr1843.
  2-Oxoglutarate <=> L-Glutamate. L-Glutamate + NADP+ + H2O <=> 2-Oxoglutarate + Ammonia + NADPH + H+ (R00248, EC 1.4.1.13, 1.4.1.4). Catalysed by glutamate dehydrogenase (NADP+): C770_GR4pC1309; glutamate synthase (NADPH) large chain: C770_GR4Chr2938; glutamate synthase (NADPH) small chain: C770_GR4Chr2937.
  5-Oxopentanoate <=> Glutarate. 5-Oxopentanoate + NAD+ + H2O <=> Glutarate + NADH + H+ (R02401, EC 1.2.1.20). Catalysed by succinate-semialdehyde dehydrogenase / glutarate-semialdehyde dehydrogenase: C770_GR4Chr0015, C770_GR4pB164, C770_GR4pC0380, C770_GR4pC1051, C770_GR4pC1292, C770_GR4pD0726, C770_GR4pD1224.
  (S)-2-Hydroxyglutarate <=> 2-Oxoglutarate. (S)-2-Hydroxyglutarate + Quinone <=> 2-Oxoglutarate + Hydroquinone (R12217, EC 1.1.5.13). Catalysed by (S)-2-hydroxyglutarate dehydrogenase: C770_GR4pD1492.
  Glutarate <=> Glutaryl-CoA. Glutarate + Succinyl-CoA <=> Glutaryl-CoA + Succinate (R13035, EC 2.8.3.-). Catalysed by glutaryl-CoA transferase: C770_GR4pD0729.
  Glutaryl-CoA <=> Crotonoyl-CoA. Glutaryl-CoA + Electron-transferring flavoprotein <=> Crotonoyl-CoA + Reduced electron-transferring flavoprotein + CO2 (R02488, EC 1.3.8.6). Catalysed by glutaryl-CoA dehydrogenase: C770_GR4pD0730.
  D-Lysine <=> 6-Amino-2-oxohexanoate (R13034). Catalysed by D-lysine oxidase: C770_GR4Chr0734.
  Delta1-Piperideine-2-carboxylate <=> L-Pipecolate. L-Pipecolate + NADP+ <=> Delta1-Piperideine-2-carboxylate + NADPH + H+ (R02203, EC 1.5.1.21). Catalysed by delta1-piperideine-2-carboxylate reductase: C770_GR4pD1336.
  L-Pipecolate <=> (S)-2,3,4,5-Tetrahydropyridine-2-carboxylate. (S)-2,3,4,5-Tetrahydropyridine-2-carboxylate <=> L-Pipecolate (R08414). Catalysed by L-pipecolate oxidase: C770_GR4Chr2266.
  L-2-Aminoadipate 6-semialdehyde <=> L-2-Aminoadipate (R13037). Catalysed by L-aminoadipate-semialdehyde dehydrogenase: C770_GR4Chr3381.
  2-Oxoadipate <=> (R)-2-Hydroxyglutarate. 2-Oxoadipate + Oxygen <=> (R)-2-Hydroxyglutarate + CO2 (R13011, EC 1.13.11.93). Catalysed by 2-oxoadipate dioxygenase/decarboxylase: C770_GR4Chr3379.
  trans-Cinnamate <=> cis-3-(3-Carboxyethenyl)-3,5-cyclohexadiene-1,2-diol. trans-Cinnamate + Oxygen + NADH + H+ <=> cis-3-(3-Carboxyethenyl)-3,5-cyclohexadiene-1,2-diol + NAD+ (R06783, EC 1.14.12.19). Catalysed by 3-phenylpropionate/trans-cinnamate dioxygenase ferredoxin reductase component: C770_GR4Chr0788, C770_GR4Chr2625, C770_GR4Chr2629, C770_GR4pD1028; 3-phenylpropionate/trans-cinnamate dioxygenase ferredoxin component: C770_GR4Chr2628, C770_GR4pD1029.
  Acetate <=> Acetyl-CoA. ATP + Acetate + CoA <=> AMP + Diphosphate + Acetyl-CoA (R00235, EC 6.2.1.1). Catalysed by acetyl-CoA synthetase: C770_GR4Chr2742, C770_GR4Chr3423.
  Formate + Tetrahydrofolate <=> 10-Formyltetrahydrofolate. Tetrahydrofolate + Formate + ATP <=> ADP + Orthophosphate + 10-Formyltetrahydrofolate (R00943, EC 6.3.4.3). Catalysed by formate--tetrahydrofolate ligase: C770_GR4Chr2492.
  10-Formyltetrahydrofolate <=> 5,10-Methenyltetrahydrofolate. 5,10-Methenyltetrahydrofolate + H2O <=> 10-Formyltetrahydrofolate + H+ (R01655, EC 3.5.4.9). Catalysed by methylenetetrahydrofolate dehydrogenase (NADP+) / methenyltetrahydrofolate cyclohydrolase: C770_GR4Chr0088, C770_GR4Chr0682.
  5,10-Methenyltetrahydrofolate <=> 5,10-Methylenetetrahydrofolate. 5,10-Methylenetetrahydrofolate + NADP+ <=> 5,10-Methenyltetrahydrofolate + NADPH (R01220, EC 1.5.1.5). Catalysed by methylenetetrahydrofolate dehydrogenase (NADP+) / methenyltetrahydrofolate cyclohydrolase: C770_GR4Chr0088, C770_GR4Chr0682.
  5,10-Methylenetetrahydrofolate <=> 5-Methyltetrahydrofolate. 5-Methyltetrahydrofolate + NAD+ <=> 5,10-Methylenetetrahydrofolate + NADH + H+ (R07168, EC 1.5.1.54). Catalysed by methylenetetrahydrofolate reductase (NADH): C770_GR4Chr2040, C770_GR4Chr2256.
  5-Aminopentanal <=> 5-Aminopentanoate. 5-Aminopentanal + NAD+ + H2O <=> 5-Aminopentanoate + NADH + H+ (R12215, EC 1.2.1.19). Catalysed by aminobutyraldehyde dehydrogenase: C770_GR4Chr2327.
  Nicotinate <=> 6-Hydroxynicotinate. Nicotinate + H2O + 2 Ferricytochrome <=> 6-Hydroxynicotinate + 2 Ferrocytochrome + 2 H+ (R09473, EC 1.17.2.1). Catalysed by nicotinate dehydrogenase subunit A: C770_GR4pD1199; nicotinate dehydrogenase subunit B: C770_GR4pD1198.
  Maleic acid <=> Fumarate (R01087, EC 5.2.1.1). Catalysed by maleate isomerase: C770_GR4pD1180.
  (2R)-3-Sulfolactate <=> 3-Sulfopyruvate. (2R)-3-Sulfolactate + NAD+ <=> 3-Sulfopyruvate + NADH + H+ (R07136, EC 1.1.1.337, 1.1.1.37). Catalysed by malate dehydrogenase: C770_GR4Chr3193; L-2-hydroxycarboxylate dehydrogenase (NAD+): C770_GR4pC1290.
  D-Galactonate <=> 2-Dehydro-3-deoxy-D-galactonate. D-Galactonate <=> 2-Dehydro-3-deoxy-D-galactonate + H2O (R03033, EC 4.2.1.6). Catalysed by galactonate dehydratase: C770_GR4pD1107.
  Trimethylamine <=> 2-(Methylthio)ethanesulfonate. Trimethylamine + Coenzyme M <=> 2-(Methylthio)ethanesulfonate + Dimethylamine (R09124, EC 2.1.1.250). Catalysed by trimethylamine---corrinoid protein Co-methyltransferase: C770_GR4Chr0817, C770_GR4Chr2032, C770_GR4Chr2332, C770_GR4pC0571, C770_GR4pD0733.
  3-Oxopropanoate <=> Acetyl-CoA. 3-Oxopropanoate + CoA + NAD+ <=> Acetyl-CoA + CO2 + NADH + H+ (R00705, EC 1.2.1.18, 1.2.1.27). Catalysed by malonate-semialdehyde dehydrogenase (acetylating) / methylmalonate-semialdehyde dehydrogenase: C770_GR4Chr0716.
  3-Oxopropanoate <=> Acetyl-CoA. 3-Oxopropanoate + CoA + NADP+ <=> Acetyl-CoA + CO2 + NADPH + H+ (R00706, EC 1.2.1.18). Catalysed by malonate-semialdehyde dehydrogenase (acetylating) / methylmalonate-semialdehyde dehydrogenase: C770_GR4Chr0716.
  Oxaloacetate <=> Phosphoenolpyruvate. ATP + Oxaloacetate <=> ADP + Phosphoenolpyruvate + CO2 (R00341, EC 4.1.1.49). Catalysed by phosphoenolpyruvate carboxykinase (ATP): C770_GR4Chr0045.
  2-Oxo-2,3-dihydrofuran-5-acetate <=> 3-Oxoadipate. 2-Oxo-2,3-dihydrofuran-5-acetate + H2O <=> 3-Oxoadipate (R02991, EC 3.1.1.24). Catalysed by 3-oxoadipate enol-lactonase: C770_GR4pD0133.
  3-(Methylthio)propanoyl-CoA <=> 3-(Methylthio)acryloyl-CoA. 3-(Methylthio)propanoyl-CoA + Acceptor <=> 3-(Methylthio)acryloyl-CoA + Reduced acceptor (R11130, EC 1.3.99.41). Catalysed by 3-(methylsulfanyl)propanoyl-CoA dehydrogenase: C770_GR4Chr0531, C770_GR4Chr0873.
  Methanol <=> Formaldehyde. Methanol + 2 Ferricytochrome cL <=> Formaldehyde + 2 Ferrocytochrome cL + 2 H+ (R01146, EC 1.1.2.10). Catalysed by lanthanide-dependent methanol dehydrogenase: C770_GR4pD1416.
  Thiosulfate <=> Sulfate. Thiosulfate + 5 H2O + 8 Ferricytochrome c <=> 2 Sulfate + 8 Ferrocytochrome c + 10 H+ (R10151). Catalysed by sulfur-oxidizing protein SoxY: C770_GR4pD1422.
  (Z)-But-2-ene-1,2,3-tricarboxylate <=> (2S,3R)-3-Hydroxybutane-1,2,3-tricarboxylate. (2S,3R)-3-Hydroxybutane-1,2,3-tricarboxylate <=> (Z)-But-2-ene-1,2,3-tricarboxylate + H2O (R04425, EC 4.2.1.99). Catalysed by aconitate hydratase A / 2-methylisocitrate dehydratase: C770_GR4Chr3322, C770_GR4pC0287.
  Acetaldehyde <=> Acetate. Acetaldehyde + NAD+ + H2O <=> Acetate + NADH + H+ (R00710, EC 1.2.1.3). Catalysed by aldehyde dehydrogenase (NAD+): C770_GR4Chr2605, C770_GR4pC0382, C770_GR4pD0774.
  Acetaldehyde <=> Acetate. Acetaldehyde + NADP+ + H2O <=> Acetate + NADPH + H+ (R00711, EC 1.2.1.-). Catalysed by aldehyde dehydrogenase: C770_GR4Chr2456.
  Acetylene <=> Ethylene. Acetylene + Reduced ferredoxin + 2 H+ + ATP + H2O <=> Ethylene + Oxidized ferredoxin + ADP + Orthophosphate (R05496, EC 1.18.6.1). Catalysed by nitrogenase molybdenum-iron protein alpha chain: C770_GR4pC1038; nitrogenase iron protein NifH: C770_GR4pC1039; nitrogenase molybdenum-iron protein beta chain: C770_GR4pC1037.
  Glycolate <=> Glyoxylate. Glycolate + NADP+ <=> Glyoxylate + NADPH + H+ (R00465, EC 1.1.1.79). Catalysed by glyoxylate/hydroxypyruvate reductase: C770_GR4Chr0158, C770_GR4pC0384.
  Glycolate <=> Glyoxylate. Glycolate + Oxygen <=> Glyoxylate + Hydrogen peroxide (R00475, EC 1.1.3.15). Catalysed by glycolate dehydrogenase FAD-linked subunit: C770_GR4Chr0773; glycolate dehydrogenase FAD-binding subunit: C770_GR4Chr0774; glycolate dehydrogenase iron-sulfur subunit: C770_GR4Chr0775.
  Glycolate <=> Glyoxylate. Glycolate + Acceptor <=> Glyoxylate + Reduced acceptor (R00476, EC 1.1.99.14). Catalysed by glycolate dehydrogenase FAD-linked subunit: C770_GR4Chr0773; glycolate dehydrogenase FAD-binding subunit: C770_GR4Chr0774; glycolate dehydrogenase iron-sulfur subunit: C770_GR4Chr0775.
  Glycolate <=> Glyoxylate. Glycolate + NAD+ <=> Glyoxylate + NADH + H+ (R00717, EC 1.1.1.26). Catalysed by glyoxylate reductase: C770_GR4Chr0177.
  Fumarate + Acetoacetate <=> 4-Fumarylacetoacetate. Acetoacetate + Fumarate <=> 4-Fumarylacetoacetate + H2O (R01364, EC 3.7.1.2). Catalysed by fumarylacetoacetate (FAA) hydrolase: C770_GR4Chr3068.
  (S)-Malate <=> Glyoxylate. (S)-Malate + CoA <=> Acetyl-CoA + H2O + Glyoxylate (R00472, EC 2.3.3.9). Catalysed by malate synthase: C770_GR4Chr0062.
  Pyruvate <=> Phosphoenolpyruvate. ATP + Pyruvate <=> ADP + Phosphoenolpyruvate (R00200, EC 2.7.1.40). Catalysed by pyruvate kinase: C770_GR4Chr2916.
  Phosphonoacetaldehyde <=> Phosphonoacetate. Phosphonoacetaldehyde + NAD+ + H2O <=> Phosphonoacetate + NADH + H+ (R04251, EC 1.2.1.-). Catalysed by phosphonoacetaldehyde dehydrogenase: C770_GR4pD0606.
  Phosphonoacetate <=> Acetate. Phosphonoacetate + H2O <=> Acetate + Orthophosphate (R00318, EC 3.11.1.2). Catalysed by phosphonoacetate hydrolase: C770_GR4pD0607.
  Phosphoenolpyruvate <=> Enolpyruvoyl-2-diphospho-5'-guanosine. Phosphoenolpyruvate + GTP <=> Enolpyruvoyl-2-diphospho-5'-guanosine + Diphosphate (R12646, EC 2.7.7.105). Catalysed by 2-phospho-L-lactate/phosphoenolpyruvate guanylyltransferase: C770_GR4pC0060.
  Enolpyruvoyl-2-diphospho-5'-guanosine + 7,8-Didemethyl-8-hydroxy-5-deazariboflavin <=> Dehydro coenzyme F420-0. Enolpyruvoyl-2-diphospho-5'-guanosine + 7,8-Didemethyl-8-hydroxy-5-deazariboflavin <=> GMP + Dehydro coenzyme F420-0 (R12648, EC 2.7.8.28). Catalysed by LPPG:FO 2-phospho-L-lactate transferase: C770_GR4pC0059.
  Pyruvate <=> Acetyl-CoA. Pyruvate + CoA + NAD+ <=> Acetyl-CoA + CO2 + NADH + H+ (R00209, EC 1.2.1.104). Catalysed by pyruvate dehydrogenase E1 component subunit alpha: C770_GR4Chr1465; pyruvate dehydrogenase E1 component subunit beta: C770_GR4Chr1466; dihydrolipoyl dehydrogenase: C770_GR4Chr1470, C770_GR4Chr3065, C770_GR4Chr3185; pyruvate dehydrogenase E2 component (dihydrolipoyllysine-residue acetyltransferase): C770_GR4Chr1467.
  Pyruvate + Succinate semialdehyde <=> 2,4-Dihydroxyhept-2-enedioate. Succinate semialdehyde + Pyruvate <=> 2,4-Dihydroxyhept-2-enedioate (R01647, EC 4.1.2.52). Catalysed by 4-hydroxy-2-oxoheptanedioate aldolase: C770_GR4Chr0016.
  Succinate semialdehyde <=> Succinate. Succinate semialdehyde + NAD+ + H2O <=> Succinate + NADH + H+ (R00713, EC 1.2.1.16). Catalysed by succinate-semialdehyde dehydrogenase / glutarate-semialdehyde dehydrogenase: C770_GR4Chr0015, C770_GR4pB164, C770_GR4pC0380, C770_GR4pC1051, C770_GR4pC1292, C770_GR4pD0726, C770_GR4pD1224.
  Succinate semialdehyde <=> Succinate. Succinate semialdehyde + NADP+ + H2O <=> Succinate + NADPH + H+ (R00714, EC 1.2.1.16, 1.2.1.79). Catalysed by succinate-semialdehyde dehydrogenase / glutarate-semialdehyde dehydrogenase: C770_GR4Chr0015, C770_GR4pB164, C770_GR4pC0380, C770_GR4pC1051, C770_GR4pC1292, C770_GR4pD0726, C770_GR4pD1224.
  (S)-3-Hydroxybutanoyl-CoA <=> Acetoacetyl-CoA. (S)-3-Hydroxybutanoyl-CoA + NADP+ <=> Acetoacetyl-CoA + NADPH + H+ (R01976, EC 1.1.1.157). Catalysed by 3-hydroxybutyryl-CoA dehydrogenase: C770_GR4Chr2757.
  L-Glutamate <=> L-Glutamine. 2 L-Glutamate + NADP+ <=> L-Glutamine + 2-Oxoglutarate + NADPH + H+ (R00114, EC 1.4.1.13). Catalysed by glutamate synthase (NADPH) large chain: C770_GR4Chr2938; glutamate synthase (NADPH) small chain: C770_GR4Chr2937.
  L-Glutamate <=> 2-Oxoglutarate. L-Glutamate + NAD+ + H2O <=> 2-Oxoglutarate + Ammonia + NADH + H+ (R00243, EC 1.4.1.2). Catalysed by glutamate dehydrogenase: C770_GR4Chr3411.
  2-Oxoglutarate <=> Succinyl-CoA. 2-Oxoglutarate + CoA + NAD+ <=> Succinyl-CoA + CO2 + NADH + H+ (R08549, EC 1.2.1.105). Catalysed by 2-oxoglutarate dehydrogenase E1 component: C770_GR4Chr3190; dihydrolipoyl dehydrogenase: C770_GR4Chr1470, C770_GR4Chr3065, C770_GR4Chr3185; 2-oxoglutarate dehydrogenase E2 component (dihydrolipoamide succinyltransferase): C770_GR4Chr3189, C770_GR4pD0029.
  4-Aminobutanoate <=> Succinate semialdehyde. 4-Aminobutanoate + 2-Oxoglutarate <=> Succinate semialdehyde + L-Glutamate (R01648, EC 2.6.1.19). Catalysed by 4-aminobutyrate aminotransferase: C770_GR4Chr2691, C770_GR4pD0725.
  4-Aminobutanoate <=> Succinate semialdehyde. 4-Aminobutanoate + Pyruvate <=> Succinate semialdehyde + L-Alanine (R10178, EC 2.6.1.96). Catalysed by 4-aminobutyrate---pyruvate transaminase: C770_GR4pD1223.
  L-Glutamate <=> L-Glutamyl-tRNA(Glu). tRNA(Glu) + L-Glutamate + ATP <=> L-Glutamyl-tRNA(Glu) + Diphosphate + AMP (R05578, EC 6.1.1.17). Catalysed by glutamyl-tRNA synthetase: C770_GR4Chr3031.
  (S)-4-Amino-5-oxopentanoate <=> 5-Aminolevulinate. 5-Aminolevulinate <=> (S)-4-Amino-5-oxopentanoate (R02272, EC 5.4.3.8). Catalysed by glutamate-1-semialdehyde 2,1-aminomutase: C770_GR4pC0942.
  5-Aminolevulinate <=> Porphobilinogen. 2 5-Aminolevulinate <=> Porphobilinogen + 2 H2O (R00036, EC 4.2.1.24). Catalysed by porphobilinogen synthase: C770_GR4Chr1216.
  Porphobilinogen <=> Hydroxymethylbilane. 4 Porphobilinogen + H2O <=> Hydroxymethylbilane + 4 Ammonia (R00084, EC 2.5.1.61). Catalysed by hydroxymethylbilane synthase: C770_GR4Chr3217.
  Hydroxymethylbilane <=> Uroporphyrinogen III. Hydroxymethylbilane <=> Uroporphyrinogen III + H2O (R03165, EC 4.2.1.75). Catalysed by uroporphyrinogen-III synthase: C770_GR4Chr3218.
  Uroporphyrinogen III <=> Precorrin 2. 2 S-Adenosyl-L-methionine + Uroporphyrinogen III <=> 2 S-Adenosyl-L-homocysteine + Precorrin 2 (R03194, EC 2.1.1.107). Catalysed by uroporphyrin-III C-methyltransferase / precorrin-2 dehydrogenase / sirohydrochlorin ferrochelatase: C770_GR4Chr1488, C770_GR4pD0477; uroporphyrin-III C-methyltransferase: C770_GR4Chr2000.
  Precorrin 2 <=> Sirohydrochlorin. Precorrin 2 + NAD+ <=> Sirohydrochlorin + NADH + H+ (R03947, EC 1.3.1.76). Catalysed by uroporphyrin-III C-methyltransferase / precorrin-2 dehydrogenase / sirohydrochlorin ferrochelatase: C770_GR4Chr1488, C770_GR4pD0477.
  Isocitrate <=> Glyoxylate. Isocitrate <=> Succinate + Glyoxylate (R00479, EC 4.1.3.1). Catalysed by isocitrate/methylisocitrate lyase: C770_GR4Chr0701.
  3-Phospho-D-glycerate <=> 3-Phosphonooxypyruvate. 3-Phospho-D-glycerate + NAD+ <=> 3-Phosphonooxypyruvate + NADH + H+ (R01513, EC 1.1.1.95). Catalysed by D-3-phosphoglycerate dehydrogenase / 2-oxoglutarate reductase: C770_GR4Chr2292, C770_GR4Chr2658, C770_GR4Chr2854, C770_GR4pC0650.
  Glycerone phosphate <=> Methylglyoxal. Glycerone phosphate <=> Methylglyoxal + Orthophosphate (R01016, EC 4.2.3.3). Catalysed by methylglyoxal synthase: C770_GR4Chr0164.
  D-Fructose 6-phosphate <=> D-Erythrose 4-phosphate. D-Fructose 6-phosphate + Orthophosphate <=> Acetyl phosphate + D-Erythrose 4-phosphate + H2O (R00761, EC 4.1.2.22). Catalysed by xylulose-5-phosphate/fructose-6-phosphate phosphoketolase: C770_GR4Chr0113, C770_GR4pC0896, C770_GR4pC1167.
  D-Fructose 6-phosphate <=> D-Fructose 1,6-bisphosphate. Diphosphate + D-Fructose 6-phosphate <=> Orthophosphate + D-Fructose 1,6-bisphosphate (R00764, EC 2.7.1.90). Catalysed by diphosphate-dependent phosphofructokinase: C770_GR4Chr2247.
  D-Ribose 5-phosphate <=> 5-Phospho-alpha-D-ribose 1-diphosphate. ATP + D-Ribose 5-phosphate <=> AMP + 5-Phospho-alpha-D-ribose 1-diphosphate (R01049, EC 2.7.6.1). Catalysed by ribose-phosphate pyrophosphokinase: C770_GR4Chr2453.
  N6-Hydroxy-L-lysine <=> N6-Acetyl-N6-hydroxy-L-lysine. Acetyl-CoA + N6-Hydroxy-L-lysine <=> CoA + N6-Acetyl-N6-hydroxy-L-lysine (R03168, EC 2.3.1.102). Catalysed by acetyl CoA:N6-hydroxylysine acetyl transferase: C770_GR4pC0035.
  D-Lysine <=> 6-Amino-2-oxohexanoate. D-Lysine + 2-Oxo acid <=> 6-Amino-2-oxohexanoate + D-Amino acid (R02851, EC 2.6.1.21). Catalysed by D-alanine transaminase: C770_GR4Chr1483, C770_GR4pC1394.
  L-Serine <=> O-Acetyl-L-serine. L-Serine + Acetyl-CoA <=> O-Acetyl-L-serine + CoA (R00586, EC 2.3.1.30). Catalysed by serine O-acetyltransferase: C770_GR4Chr1501.
  Hydrogen sulfide + O-Acetyl-L-serine <=> Acetate + L-Cysteine. O-Acetyl-L-serine + Hydrogen sulfide <=> L-Cysteine + Acetate (R00897, EC 2.5.1.47). Catalysed by cysteine synthase: C770_GR4Chr0348, C770_GR4Chr1656.
  L-Serine <=> 5,10-Methylenetetrahydromethanopterin. L-Serine + 5,6,7,8-Tetrahydromethanopterin <=> 5,10-Methylenetetrahydromethanopterin + Glycine + H2O (R09099, EC 2.1.2.1). Catalysed by glycine hydroxymethyltransferase: C770_GR4Chr1220.
  2-Phospho-D-glycerate <=> 3-Phospho-D-glycerate (R01518, EC 5.4.2.11). Catalysed by 2,3-bisphosphoglycerate-dependent phosphoglycerate mutase: C770_GR4Chr0168.
  alpha-D-Glucose 6-phosphate <=> beta-D-Fructose 6-phosphate (R02740, EC 5.3.1.9). Catalysed by glucose-6-phosphate isomerase: C770_GR4Chr0493; glucose-6-phosphate isomerase, archaeal: C770_GR4Chr2655, C770_GR4pD0440.
  Homogentisate <=> 4-Maleylacetoacetate. Homogentisate + Oxygen <=> 4-Maleylacetoacetate (R02519, EC 1.13.11.5). Catalysed by homogentisate 1,2-dioxygenase: C770_GR4Chr3069.
  4-Maleylacetoacetate <=> 4-Fumarylacetoacetate (R03181, EC 5.2.1.2). Catalysed by maleylacetoacetate isomerase: C770_GR4Chr3067.
  3-Fumarylpyruvate <=> Fumarate + Pyruvate. 3-Fumarylpyruvate + H2O <=> Fumarate + Pyruvate (R01085, EC 3.7.1.20). Catalysed by fumarylpyruvate hydrolase: C770_GR4Chr1964.
  4-Hydroxybenzoate <=> Phenol. 4-Hydroxybenzoate <=> Phenol + CO2 (R01238, EC 4.1.1.61). Catalysed by flavin prenyltransferase: C770_GR4pC0692, C770_GR4pD1459.
  3,4-Dihydroxybenzoate <=> 3-Carboxy-cis,cis-muconate. 3,4-Dihydroxybenzoate + Oxygen <=> 3-Carboxy-cis,cis-muconate (R01631, EC 1.13.11.3). Catalysed by protocatechuate 3,4-dioxygenase, alpha subunit: C770_GR4pD0136; protocatechuate 3,4-dioxygenase, beta subunit: C770_GR4pD0135.
  Formate <=> CO2. Formate + NAD+ <=> H+ + CO2 + NADH (R00519, EC 1.17.1.9). Catalysed by formate dehydrogenase: C770_GR4pB080; formate dehydrogenase major subunit: C770_GR4Chr3145, C770_GR4pC1445, C770_GR4pC1447; formate dehydrogenase iron-sulfur subunit: C770_GR4Chr3147, C770_GR4pC1444; formate dehydrogenase subunit delta: C770_GR4Chr3143; formate dehydrogenase subunit gamma: C770_GR4Chr3148, C770_GR4pC1443.
  4-Hydroxybenzoate <=> 3,4-Dihydroxybenzoate. 4-Hydroxybenzoate + Oxygen + NADPH + H+ <=> 3,4-Dihydroxybenzoate + NADP+ + H2O (R01298, EC 1.14.13.2). Catalysed by p-hydroxybenzoate 3-monooxygenase: C770_GR4pD0129.
  2,3-Dihydroxytoluene <=> 2-Hydroxy-6-keto-2,4-heptadienoate. 2,3-Dihydroxytoluene + Oxygen <=> 2-Hydroxy-6-keto-2,4-heptadienoate (R04089, EC 1.13.11.2). Catalysed by catechol 2,3-dioxygenase: C770_GR4Chr0989.
  Formaldehyde <=> S-(Hydroxymethyl)glutathione. Glutathione + Formaldehyde <=> S-(Hydroxymethyl)glutathione (R06982, EC 4.4.1.22). Catalysed by S-(hydroxymethyl)glutathione synthase: C770_GR4pD1402.
  S-(Hydroxymethyl)glutathione <=> S-Formylglutathione. S-(Hydroxymethyl)glutathione + NAD+ <=> S-Formylglutathione + NADH + H+ (R06983, EC 1.1.1.284). Catalysed by S-(hydroxymethyl)glutathione dehydrogenase / alcohol dehydrogenase: C770_GR4Chr1411, C770_GR4pD1419.
  S-Formylglutathione <=> Formate. S-Formylglutathione + H2O <=> Formate + Glutathione (R00527, EC 3.1.2.12). Catalysed by S-formylglutathione hydrolase: C770_GR4Chr1408, C770_GR4pD1418.
  Methylamine <=> N-Methyl-L-glutamate. Methylamine + L-Glutamate <=> Ammonia + N-Methyl-L-glutamate (R01586, EC 2.1.1.21). Catalysed by methylamine---glutamate N-methyltransferase subunit A: C770_GR4Chr0094; methylamine---glutamate N-methyltransferase subunit B: C770_GR4Chr0095; methylamine---glutamate N-methyltransferase subunit C: C770_GR4Chr0096.
  N-Methyl-L-glutamate <=> Formaldehyde. N-Methyl-L-glutamate + Acceptor + H2O <=> L-Glutamate + Formaldehyde + Reduced acceptor (R00609, EC 1.5.99.5). Catalysed by methylglutamate dehydrogenase subunit A: C770_GR4Chr0092; methylglutamate dehydrogenase subunit B: C770_GR4Chr0091; methylglutamate dehydrogenase subunit C: C770_GR4Chr0090; methylglutamate dehydrogenase subunit D: C770_GR4Chr0089.
  D-Gluconic acid <=> 6-Phospho-D-gluconate. ATP + D-Gluconic acid <=> ADP + 6-Phospho-D-gluconate (R01737, EC 2.7.1.12). Catalysed by gluconokinase: C770_GR4pD0877.
  2-Dehydro-3-deoxy-D-gluconate <=> (4S)-4,6-Dihydroxy-2,5-dioxohexanoate. 2-Dehydro-3-deoxy-D-gluconate + NAD+ <=> (4S)-4,6-Dihydroxy-2,5-dioxohexanoate + NADH + H+ (R01542, EC 1.1.1.127). Catalysed by 2-dehydro-3-deoxy-D-gluconate 5-dehydrogenase: C770_GR4pD0657.
  L-Aspartate 4-semialdehyde <=> (2S,4S)-4-Hydroxy-2,3,4,5-tetrahydrodipicolinate. L-Aspartate 4-semialdehyde + Pyruvate <=> (2S,4S)-4-Hydroxy-2,3,4,5-tetrahydrodipicolinate + H2O (R10147, EC 4.3.3.7). Catalysed by 4-hydroxy-tetrahydrodipicolinate synthase: C770_GR4Chr1067, C770_GR4pD0275, C770_GR4pD1454.
  L-2,4-Diaminobutanoate <=> 1,3-Diaminopropane. L-2,4-Diaminobutanoate <=> 1,3-Diaminopropane + CO2 (R07650, EC 4.1.1.86). Catalysed by L-2,4-diaminobutyrate decarboxylase: C770_GR4pC0042.
  5-Hydroxyectoine <=> (2S,3S)-2-Acetamido-3-hydroxy-4-aminobutyrate. 5-Hydroxyectoine + H2O <=> (2S,3S)-2-Acetamido-3-hydroxy-4-aminobutyrate (R13638, EC 3.5.4.44). Catalysed by ectoine hydrolase: C770_GR4pD1177.
  (2S,3S)-2-Acetamido-3-hydroxy-4-aminobutyrate <=> 4-Amino-L-allothreonine. (2S,3S)-2-Acetamido-3-hydroxy-4-aminobutyrate + H2O <=> 4-Amino-L-allothreonine + Acetate (R13639, EC 3.5.1.125). Catalysed by N2-acetyl-L-2,4-diaminobutanoate deacetylase: C770_GR4pD1176.
  3-Hydroxypimeloyl-CoA <=> 3-Oxopimeloyl-CoA. 3-Hydroxypimeloyl-CoA + NAD+ <=> 3-Oxopimeloyl-CoA + NADH + H+ (R05305, EC 1.1.1.35). Catalysed by 3-hydroxyacyl-CoA dehydrogenase / enoyl-CoA hydratase / 3-hydroxybutyryl-CoA epimerase: C770_GR4Chr0529; 3-hydroxyacyl-CoA dehydrogenase: C770_GR4pD0071.
  Dimethylamine <=> Methylamine. Dimethylamine + H2O + Electron-transferring flavoprotein <=> Methylamine + Formaldehyde + Reduced electron-transferring flavoprotein (R01588, EC 1.5.8.1). Catalysed by dimethylamine/trimethylamine dehydrogenase: C770_GR4pC1294.
  Trimethylamine <=> Dimethylamine. Trimethylamine + H2O + Electron-transferring flavoprotein <=> Dimethylamine + Formaldehyde + Reduced electron-transferring flavoprotein (R02511, EC 1.5.8.2). Catalysed by dimethylamine/trimethylamine dehydrogenase: C770_GR4pC1294.
  Xanthine <=> Urate. Xanthine + NAD+ + H2O <=> Urate + NADH + H+ (R02103, EC 1.17.1.4). Catalysed by xanthine dehydrogenase molybdenum-binding subunit: C770_GR4pD1462; xanthine dehydrogenase YagR molybdenum-binding subunit: C770_GR4pC0027, C770_GR4pC0320, C770_GR4pD0585, C770_GR4pD0665, C770_GR4pD1207; xanthine dehydrogenase YagS FAD-binding subunit: C770_GR4pC0028, C770_GR4pC0319, C770_GR4pD0584, C770_GR4pD0666, C770_GR4pD1206; xanthine dehydrogenase small subunit: C770_GR4pD0453, C770_GR4pD0790; xanthine dehydrogenase large subunit: C770_GR4pD0452, C770_GR4pD0789; xanthine dehydrogenase YagT iron-sulfur-binding subunit: C770_GR4pC0029, C770_GR4pC0318, C770_GR4pD0583, C770_GR4pD0667, C770_GR4pD1205.
  5-Hydroxyisourate <=> 5-Hydroxy-2-oxo-4-ureido-2,5-dihydro-1H-imidazole-5-carboxylate. 5-Hydroxyisourate + H2O <=> 5-Hydroxy-2-oxo-4-ureido-2,5-dihydro-1H-imidazole-5-carboxylate (R06601, EC 3.5.2.17). Catalysed by 5-hydroxyisourate hydrolase: C770_GR4pD0426, C770_GR4pD0791.
  (S)-Allantoin <=> Allantoate. (S)-Allantoin + H2O <=> Allantoate (R02425, EC 3.5.2.5). Catalysed by allantoinase: C770_GR4pD0423, C770_GR4pD0792.
  Allantoate <=> (S)-Ureidoglycolate + Urea. Allantoate + H2O <=> (S)-Ureidoglycolate + Urea (R02422, EC 3.5.3.4). Catalysed by allantoicase: C770_GR4pD0793.
  Urea <=> HCO3- + Ammonia. Urea + 2 H2O <=> HCO3- + 2 Ammonia (R13420, EC 3.5.1.5). Catalysed by urease subunit alpha: C770_GR4Chr2572; urease subunit beta: C770_GR4Chr2575; urease subunit gamma: C770_GR4Chr2577.
